blankName (saracardoso/Metabolic_Models): Glycolysis / Gluconeogenesis
Organism: Homo sapiens
40 reactions and 81 genes.

1. MAR03905, EC 1.1.1.1, 1.1.1.71
   ethanol + NAD+ -> acetaldehyde + H+ + NADH  (cytosol)
   Genes: ADHFE1 or ADH6 or PTGR3 or ADH1A or ADH7 or ADH1B or ADH5 or ADH4 or ADH1C
   Evidence: PMID 10868354, 12491384, 12818203, 14674758, 15289102, 15299346, 15327949, 15682493, 15713978 Closed in the default model.

2. MAR04283, EC 1.2.1.5
   acetaldehyde + H2O + NADP+ -> acetate + 2 H+ + NADPH  (cytosol)
   Genes: ALDH3B1 or ALDH3A1 or ALDH3B2 or ALDH1A3
   Evidence: PMID 16411662, 2060039, 7779080, 8155713, 8605195, 9228057 Closed in the default model.

3. MAR04097, EC 6.2.1.1
   acetate + ATP + CoA -> acetyl-CoA + AMP + PPi  (cytosol)
   Genes: ACSS2
   Evidence: PMID 10843999, 11150295, 2884217, 4737256, 5995 Closed in the default model.

4. MAR04133, EC 6.2.1.1
   acetate + ATP + H+ -> acetyl adenylate + PPi  (cytosol)
   Genes: ACSS2
   Evidence: PMID 10843999, 14086739, 238571, 2901103 Closed in the default model.

5. MAR04108, EC 6.2.1.1
   acetyl adenylate + CoA -> acetyl-CoA + AMP + H+  (cytosol)
   Genes: ACSS2
   Evidence: PMID 10843999, 14086739, 238571, 2901103 Closed in the default model.

6. MAR03907, EC 1.1.1.2
   ethanol + NADP+ -> acetaldehyde + H+ + NADPH  (cytosol)
   Genes: AKR1A1

7. MAR04137, EC 1.2.4.1, 2.3.1.12, 1.8.1.4, 1.2.1.51
   CoA + NAD+ + pyruvate -> acetyl-CoA + CO2 + NADH  (mitochondria)
   Genes: DLD and PDHX and (PDHA1 or PDHA2) and DLAT and PDHB
   Evidence: PMID 11079566, 2643922, 8548923, 2249846 Closed in the default model.

8. MAR04281, EC 1.1.1.27
   H+ + NADH + pyruvate <-> L-lactate + NAD+  (peroxisome)
   Genes: LDHB or LDHA or UEVLD or LDHC or LDHAL6A or LDHAL6B
   Evidence: PMID 12042361, 17045662, 7449128, 9927705

9. MAR08357, EC 1.2.1.3
   acetaldehyde + H2O + NAD+ -> acetate + 2 H+ + NADH  (mitochondria)
   Genes: ALDH3A2 or ALDH2 or ALDH1B1 or ALDH9A1 or ALDH7A1 Closed in the default model.

10. MAR04099, EC 6.2.1.1
   acetate + ATP + CoA -> acetyl-CoA + AMP + PPi  (mitochondria)
   Genes: ACSS3 or ACSS1
   Evidence: PMID 10843999, 11150295, 2884217, 4737256, 5995 Closed in the default model.

11. MAR04360, EC 1.2.1.49
   H2O + methylglyoxal + NADP+ -> 2 H+ + NADPH + pyruvate  (cytosol)
   Genes: PTGR3
   Evidence: PMID 20958, 4383524, 4391087, 6014, 7107625, 7107626, 7144586, 7763257, 7993370 Closed in the default model.

12. MAR04388, EC 1.1.1.27
   H+ + NADH + pyruvate <-> L-lactate + NAD+  (cytosol)
   Genes: LDHB or LDHA or UEVLD or LDHC or LDHAL6A or LDHAL6B
   Evidence: PMID 12042361, 17045662, 7449128, 9927705

13. MAR04363, EC 4.2.1.11
   2-phospho-D-glycerate <-> H2O + PEP  (cytosol)
   Genes: ENO1 or ENO3 or ENO2
   Evidence: PMID 3536714, 7357031

14. MAR04358, EC 2.7.1.40
   ADP + H+ + PEP -> ATP + pyruvate  (cytosol)
   Genes: PKM or TMEM54 or PKLR or HCN3
   Evidence: PMID 1009117, 7154942

15. MAR04365, EC 5.4.2.11
   2-phospho-D-glycerate <-> 3-phospho-D-glycerate  (cytosol)
   Genes: PGAM2 or PGAM1 or BPGM or PGAM4
   Evidence: PMID 2840859, 6322090, 9688259

16. MAR04368, EC 2.7.2.3
   1,3-bisphospho-D-glycerate + ADP <-> 3-phospho-D-glycerate + ATP  (cytosol)
   Genes: CRISP3 or PGK1 or MIA3 or PGK2
   Evidence: PMID 367367, 4203909

17. MAR04370, EC 3.6.1.7
   1,3-bisphospho-D-glycerate + H2O -> 3-phospho-D-glycerate + H+ + Pi  (cytosol)
   Genes: ACYP1 or ACYP2 Closed in the default model.

18. MAR04371, EC 5.4.2.1, 5.4.2.4
   1,3-bisphospho-D-glycerate -> 2,3-bisphospho-D-glycerate + H+  (cytosol)
   Genes: PGAM2 or PGAM1 or BPGM or PGAM4

19. MAR04372, EC 3.1.3.13
   2,3-bisphospho-D-glycerate + H2O -> 3-phospho-D-glycerate + Pi  (cytosol)
   Genes: BPGM

20. MAR04373, EC 1.2.1.12
   1,3-bisphospho-D-glycerate + H+ + NADH <-> GAP + NAD+ + Pi  (cytosol)
   Genes: GAPDHS or GAPDH
   Evidence: PMID 12027953, 14993695, 3370218, 7144574

21. MAR04375, EC 4.1.2.13
   DHAP + GAP -> fructose-1,6-bisphosphate  (cytosol)
   Genes: ALDOC or ALDOB or ALDOA or LOC112694756
   Evidence: PMID 10641038, 10797566, 12417303, 12676688, 1392515, 2752067 Closed in the default model.

22. MAR04377, EC 3.1.3.11
   fructose-1,6-bisphosphate + H2O -> fructose-6-phosphate + Pi  (cytosol)
   Genes: FBP2 or FBP1
   Evidence: PMID 15295071, 214743, 3032541 Closed in the default model.

23. MAR04379, EC 2.7.1.11
   ATP + fructose-6-phosphate -> ADP + fructose-1,6-bisphosphate + H+  (cytosol)
   Genes: PFKP or PFKL or PFKM
   Evidence: PMID 12049998, 5667967 Closed in the default model.

24. MAR04301, EC 2.7.1.11
   fructose-6-phosphate + UTP -> fructose-1,6-bisphosphate + H+ + UDP  (cytosol)
   Genes: PFKP or PFKL or PFKM or CFAP410
   Evidence: PMID 11945275, 4276999 Closed in the default model.

25. MAR04381, EC 5.3.1.9
   fructose-6-phosphate <-> glucose-6-phosphate  (cytosol)
   Genes: GPI
   Evidence: PMID 2272676, 2843500

26. MAR07748, EC 5.3.1.9
   beta-D-glucose-6-phosphate <-> glucose-6-phosphate  (cytosol)
   Genes: GPI

27. MAR07749, EC 5.3.1.9
   beta-D-glucose-6-phosphate <-> fructose-6-phosphate  (cytosol)
   Genes: GPI

28. MAR04391, EC 5.3.1.1
   DHAP <-> GAP  (cytosol)
   Genes: TPI1
   Evidence: PMID 1168838, 15262334, 15522269, 1959537, 2339591

29. MAR04396, EC 5.4.2.2, 5.4.2.5, 5.4.2.6, 5.2.2.2
   glucose-1-phosphate -> glucose-6-phosphate  (cytosol)
   Genes: PGM1 or PGM5 or PGM2
   Evidence: PMID 600270 Closed in the default model.

30. MAR04521, EC 3.1.3.9
   glucose-6-phosphate + H2O -> glucose + Pi  (endoplasmic reticulum)
   Genes: G6PC1 or G6PC3 or G6PC2
   Evidence: PMID 12101013, 12485600, 1662952, 6291517, 6321405, 6935637 Closed in the default model.

31. MAR06410, EC 1.2.4.1
   H+ + lipoamide + pyruvate -> CO2 + S-acetyldihydrolipoamide  (mitochondria)
   Genes: (PDHA1 and PDHB) or (PDHA2 and PDHB)
   Evidence: PMID 18032470, 2323578, 2748588

32. MAR06412, EC 2.3.1.12
   CoA + S-acetyldihydrolipoamide -> acetyl-CoA + dihydrolipoamide  (mitochondria)
   Genes: (DLD and PDHA1 and DLAT and PDHB) or (DLD and DLAT and PDHA2 and PDHB)
   Evidence: PMID 12108679, 14741190

33. MAR07745, EC 5.1.3.3
   beta-D-glucose <-> glucose  (cytosol)
   Genes: GALM

34. MAR04394, EC 2.7.1.1, 2.7.1.2, 2.7.1.147
   ATP + glucose -> ADP + glucose-6-phosphate + H+  (cytosol)
   Genes: GCK or HKDC1 or HK1 or ADPGK or HK2 or HK3
   Evidence: PMID 16906315, 7061426, 7150652, 8717435 Closed in the default model.

35. MAR07746, EC 2.7.1.1, 2.7.1.2
   ATP + beta-D-glucose -> ADP + beta-D-glucose-6-phosphate + H+  (cytosol)
   Genes: GCK or HKDC1 or HK1 or HK2 or HK3 Closed in the default model.

36. MAR07747, EC 2.7.1.147
   ADP + beta-D-glucose -> AMP + beta-D-glucose-6-phosphate + H+  (cytosol)
   Genes: ADPGK

37. MAR08360, EC 1.11.1.6
   ethanol + H2O2 -> acetaldehyde + 2 H2O  (peroxisome)
   Genes: CAT

38. MAR08757
   ethanol + H+ + NADPH + O2 -> acetaldehyde + 2 H2O + NADP+  (cytosol)
   Genes: CYP2E1 Closed in the default model.

39. Glycerol-3-Phosphate Dehydrogenase (FAD), Mitochondrial, EC 1.1.99.5
   FAD [mitochondria] + sn-glycerol-3-phosphate [cytosol] -> DHAP [cytosol] + FADH2 [mitochondria]
   Genes: GPD2
   Evidence: PMID 11385633, 8549872

40. MAR04355, EC 4.1.2.13
   DHAP + erythrose-4-phosphate -> sedoheptulose-1,7-bisphosphate  (cytosol)
   Genes: ALDOC or ALDOB or ALDOA or LOC112694756
   Evidence: PMID 10214945, 2198022, 4052378, 4084320, 6952783 Closed in the default model.